One subsystem of G2R14 (sirno/niche_expansion_data), a genome-scale metabolic model of an organism or community that the file does not name: 4 reactions and 5 genes.
The model file names no subsystems; reactions are grouped by the subsystem or pathway that their identifiers have in BiGG, VMH, KEGG or MetaCyc, so a group may be only a fragment of its pathway.

1. Choline dehydrogenase, EC 1.1.1.1
   Choline + Nicotinamide adenine dinucleotide => Betaine aldehyde + H+ + Nicotinamide adenine dinucleotide - reduced  (cytosol)
   Genes: SEED_fig_6666666_304744_peg_3838 or SEED_fig_6666666_304744_peg_3883

2. D amino acid oxidase, EC 1.4.3.3
   D-Alanine + H2O + O2 => Hydrogen peroxide + Ammonium + Pyruvate  (cytosol)
   Genes: SEED_fig_6666666_304744_peg_3668

3. G glutamyltransferase, EC 2.3.2.2
   L-Alanine + Reduced glutathione => Cys-Gly + 5 L Glutamyl L alanine  (cytosol)
   Genes: SEED_fig_6666666_304744_peg_1227 and SEED_fig_6666666_304744_peg_3052

4. NH4OH dissociation
   H+ + Ammonium hydroxide <=> H2O + Ammonium  (cytosol)

Genes: SEED_fig_6666666_304744_peg_3838, SEED_fig_6666666_304744_peg_3883, SEED_fig_6666666_304744_peg_3668, SEED_fig_6666666_304744_peg_1227, SEED_fig_6666666_304744_peg_3052

Subsystem: Other Amino Acid Metabolism